Pathway: Nucleotide metabolism - Marinobacter alkaliphilus
KEGG pathway mall01232
Organism: Marinobacter alkaliphilus (Prokaryotes > Bacteria > other Gammaproteobacteria > Marinobacter)
Projected from a reference pathway through KEGG orthologs, so not all of it need apply to this organism.
Class: Pathway map

Deoxyribonucleotide biosynthesis, ADP/GDP/CDP/UDP => dATP/dGTP/dCTP/dUTP (module M00053, complete in this genome):
1) ADP => dADP. dADP + Thioredoxin disulfide + H2O <=> Thioredoxin + ADP (R02017, EC 1.17.4.1). Catalysed by ribonucleoside-diphosphate reductase alpha chain: PBN92_11200, PBN92_19580; ribonucleoside-diphosphate reductase beta chain: PBN92_19575.
2) dADP <=> dATP. ATP + dADP <=> ADP + dATP (R01137, EC 2.7.4.6). Catalysed by nucleoside-diphosphate kinase: ndk (PBN92_11000).
3) New starting compound: GDP => dGDP. dGDP + Thioredoxin disulfide + H2O <=> GDP + Thioredoxin (R02019, EC 1.17.4.1). Catalysed by ribonucleoside-diphosphate reductase alpha chain: PBN92_11200, PBN92_19580; ribonucleoside-diphosphate reductase beta chain: PBN92_19575.
4) dGDP <=> dGTP. ATP + dGDP <=> ADP + dGTP (R01857, EC 2.7.4.6). Catalysed by nucleoside-diphosphate kinase: ndk.
5) New starting compound: CDP => dCDP. dCDP + Thioredoxin disulfide + H2O <=> Thioredoxin + CDP (R02024, EC 1.17.4.1). Catalysed by ribonucleoside-diphosphate reductase alpha chain: PBN92_11200, PBN92_19580; ribonucleoside-diphosphate reductase beta chain: PBN92_19575.
6) dCDP <=> dCTP. ATP + dCDP <=> ADP + dCTP (R02326, EC 2.7.4.6). Catalysed by nucleoside-diphosphate kinase: ndk.
7) New starting compound: UDP <=> dUDP. dUDP + Thioredoxin disulfide + H2O <=> Thioredoxin + UDP (R02018, EC 1.17.4.1). Catalysed by ribonucleoside-diphosphate reductase alpha chain: PBN92_11200, PBN92_19580; ribonucleoside-diphosphate reductase beta chain: PBN92_19575.
8) dUDP <=> dUTP. ATP + dUDP <=> ADP + dUTP (R02331, EC 2.7.4.6). Catalysed by nucleoside-diphosphate kinase: ndk.

Pyrimidine deoxyribonucleotide biosynthesis, UDP => dTTP (module M00938, complete in this genome):
1) UDP <=> dUDP. Reaction R02018 (PBN92_11200, PBN92_19580, PBN92_19575), as in step 7 of module M00053.
2) dUDP <=> dUTP. Reaction R02331 (ndk), as in step 8 of module M00053.
3) dUTP => dUMP. dUTP + H2O <=> dUMP + Diphosphate (R02100, EC 3.6.1.23). Catalysed by dUTP diphosphatase: dut (PBN92_18035).
4) dUMP => dTMP. dUMP + 5,10-Methylenetetrahydrofolate <=> Dihydrofolate + dTMP (R02101, EC 2.1.1.45). Catalysed by thymidylate synthase: PBN92_04225.
5) dTMP => dTDP. ATP + dTMP <=> ADP + dTDP (R02094, EC 2.7.4.9). Catalysed by dTMP kinase: tmk (PBN92_08070).
6) dTDP <=> dTTP. ATP + dTDP <=> ADP + dTTP (R02093, EC 2.7.4.6). Catalysed by nucleoside-diphosphate kinase: ndk.

Guanine ribonucleotide biosynthesis, IMP => GDP,GTP (module M00050, complete in this genome):
1) IMP => Xanthosine 5'-phosphate. IMP + NAD+ + H2O <=> Xanthosine 5'-phosphate + NADH + H+ (R01130, EC 1.1.1.205). Catalysed by IMP dehydrogenase: guaB (PBN92_08805).
2) Xanthosine 5'-phosphate => GMP. ATP + Xanthosine 5'-phosphate + Ammonia <=> AMP + Diphosphate + GMP (R01230, EC 6.3.5.2). Catalysed by GMP synthase (glutamine-hydrolysing): PBN92_05430, guaA (PBN92_08810). Alternatively: ATP + Xanthosine 5'-phosphate + L-Glutamine + H2O <=> AMP + Diphosphate + GMP + L-Glutamate (R01231, EC 6.3.5.2). Catalysed by GMP synthase (glutamine-hydrolysing): PBN92_05430, guaA.
3) GMP <=> GDP. ATP + GMP <=> ADP + GDP (R00332, EC 2.7.4.8). Catalysed by guanylate kinase: gmk (PBN92_02665).
4) GDP <=> GTP. ATP + GDP <=> ADP + GTP (R00330, EC 2.7.4.6). Catalysed by nucleoside-diphosphate kinase: ndk.

Pyrimidine ribonucleotide biosynthesis, UMP => UDP/UTP,CDP/CTP (module M00052, complete in this genome):
1) UMP <=> UDP. ATP + UMP <=> ADP + UDP (R00158, EC 2.7.4.22). Catalysed by uridylate kinase: pyrH (PBN92_12720).
2) UDP <=> UTP. ATP + UDP <=> ADP + UTP (R00156, EC 2.7.4.6). Catalysed by nucleoside-diphosphate kinase: ndk.
3) UTP => CTP. ATP + UTP + Ammonia <=> ADP + Orthophosphate + CTP (R00571, EC 6.3.4.2). Catalysed by CTP synthase: PBN92_12040. Alternatively: ATP + UTP + L-Glutamine + H2O <=> ADP + Orthophosphate + CTP + L-Glutamate (R00573, EC 6.3.4.2). Catalysed by CTP synthase: PBN92_12040.
4) CTP <=> CDP. ATP + CDP <=> ADP + CTP (R00570, EC 2.7.4.6). Catalysed by nucleoside-diphosphate kinase: ndk.

Adenine ribonucleotide biosynthesis, IMP => ADP,ATP (module M00049, complete in this genome):
1) IMP => N6-(1,2-Dicarboxyethyl)-AMP. GTP + IMP + L-Aspartate <=> GDP + Orthophosphate + N6-(1,2-Dicarboxyethyl)-AMP (R01135, EC 6.3.4.4). Catalysed by adenylosuccinate synthase: PBN92_13830.
2) N6-(1,2-Dicarboxyethyl)-AMP => AMP. N6-(1,2-Dicarboxyethyl)-AMP <=> Fumarate + AMP (R01083, EC 4.3.2.2). Catalysed by adenylosuccinate lyase: purB (PBN92_08620).
3) AMP <=> ADP. ATP + AMP <=> 2 ADP (R00127, EC 2.7.4.3). Catalysed by adenylate kinase: adk (PBN92_05000).
4) ADP <=> ATP. ATP + NDP <=> ADP + Nucleoside triphosphate (R00331, EC 2.7.4.6). Catalysed by nucleoside-diphosphate kinase: ndk.

Adenine ribonucleotide degradation, AMP => Urate (module M00958, partly present):
1) AMP => IMP. Reaction R00181. No gene is listed for this step.
2) IMP => Inosine. IMP + H2O <=> Inosine + Orthophosphate (R01126, EC 3.1.3.5, 3.1.3.-). Catalysed by 5'/3'-nucleotidase: surE (PBN92_12005); 5'-nucleotidase / UDP-sugar diphosphatase: nadN (PBN92_01470); GMP/IMP 5'-nucleotidase: yrfG (PBN92_18965).
3) From the substrate of step 1: AMP => Adenosine. AMP + H2O <=> Adenosine + Orthophosphate (R00183, EC 3.1.3.5). Catalysed by 5'/3'-nucleotidase: surE; 5'-nucleotidase / UDP-sugar diphosphatase: nadN.
4) Adenosine => Inosine. Adenosine + H2O <=> Inosine + Ammonia (R01560, EC 3.5.4.4). Catalysed by purine-nucleoside/S-methyl-5'-thioadenosine phosphorylase / adenosine deaminase: pgeF (PBN92_03925).
5) Inosine <=> Hypoxanthine. Inosine + Orthophosphate <=> Hypoxanthine + alpha-D-Ribose 1-phosphate (R01863, EC 2.4.2.1). Catalysed by purine-nucleoside/S-methyl-5'-thioadenosine phosphorylase / adenosine deaminase: pgeF; purine/pyrimidine-nucleoside phosphorylase: PBN92_13380.
6) Hypoxanthine => Xanthine. Reaction R01768 or R01769. No gene is listed for this step.
7) Xanthine => Urate. Reaction R02103 or R02107. No gene is listed for this step.

Guanine ribonucleotide degradation, GMP => Urate (module M00959, partly present):
1) GMP => Guanosine. GMP + H2O <=> Guanosine + Orthophosphate (R01227, EC 3.1.3.5, 3.1.3.-). Catalysed by 5'/3'-nucleotidase: surE; 5'-nucleotidase / UDP-sugar diphosphatase: nadN; GMP/IMP 5'-nucleotidase: yrfG.
2) Guanosine <=> Guanine. Guanosine + Orthophosphate <=> Guanine + alpha-D-Ribose 1-phosphate (R02147, EC 2.4.2.1). Catalysed by purine-nucleoside/S-methyl-5'-thioadenosine phosphorylase / adenosine deaminase: pgeF; purine/pyrimidine-nucleoside phosphorylase: PBN92_13380.
3) Guanine => Xanthine. Reaction R01676. No gene is listed for this step.
4) Xanthine => Urate. Reaction R02103 or R02107. No gene is listed for this step.

Further reactions:
* AMP => Adenine. AMP + H2O <=> Adenine + D-Ribose 5-phosphate (R00182, EC 3.2.2.4). Catalysed by pyrimidine/purine-5'-nucleotide nucleosidase: ppnN (PBN92_18475).
* Adenine <=> AMP. AMP + Diphosphate <=> Adenine + 5-Phospho-alpha-D-ribose 1-diphosphate (R00190, EC 2.4.2.7). Catalysed by adenine phosphoribosyltransferase: PBN92_14075.
* Hypoxanthine => IMP. IMP + Diphosphate <=> Hypoxanthine + 5-Phospho-alpha-D-ribose 1-diphosphate (R01132, EC 2.4.2.8). Catalysed by hypoxanthine phosphoribosyltransferase: PBN92_18185.
* dGMP => Deoxyguanosine. dGMP + H2O <=> Deoxyguanosine + Orthophosphate (R01968, EC 3.1.3.5, 3.1.3.89). Catalysed by 5'/3'-nucleotidase: surE; 5'-deoxynucleotidase: yfbR (PBN92_00740); 5'-nucleotidase / UDP-sugar diphosphatase: nadN.
* Guanine => GMP. GMP + Diphosphate <=> Guanine + 5-Phospho-alpha-D-ribose 1-diphosphate (R01229, EC 2.4.2.8). Catalysed by hypoxanthine phosphoribosyltransferase: PBN92_18185.
* dGMP <=> dGDP. ATP + dGMP <=> ADP + dGDP (R02090, EC 2.7.4.8). Catalysed by guanylate kinase: gmk.
* CMP => Cytosine. CMP + H2O <=> Cytosine + D-Ribose 5-phosphate (R00510, EC 3.2.2.10). Catalysed by pyrimidine/purine-5'-nucleotide nucleosidase: ppnN.
* Cytosine => Uracil. Cytosine + H2O <=> Uracil + Ammonia (R00974, EC 3.5.4.1). Catalysed by cytosine/creatinine deaminase: codA (PBN92_14585).
* Uracil => UMP. UMP + Diphosphate <=> Uracil + 5-Phospho-alpha-D-ribose 1-diphosphate (R00966, EC 2.4.2.9). Catalysed by uracil phosphoribosyltransferase: upp (PBN92_07465); pyrimidine operon attenuation protein / uracil phosphoribosyltransferase: pyrR (PBN92_19015).
* UMP => Uridine. UMP + H2O <=> Uridine + Orthophosphate (R00963, EC 3.1.3.5). Catalysed by 5'/3'-nucleotidase: surE; 5'-nucleotidase / UDP-sugar diphosphatase: nadN.
* UMP => Uracil. UMP + H2O <=> Uracil + D-Ribose 5-phosphate (R12955, EC 3.2.2.10). Catalysed by pyrimidine/purine-5'-nucleotide nucleosidase: ppnN.
* Uridine <=> Uracil. Uridine + Orthophosphate <=> Uracil + alpha-D-Ribose 1-phosphate (R01876, EC 2.4.2.2). Catalysed by purine/pyrimidine-nucleoside phosphorylase: PBN92_13380.
* CMP => Cytidine. CMP + H2O <=> Cytidine + Orthophosphate (R00511, EC 3.1.3.5). Catalysed by 5'/3'-nucleotidase: surE; 5'-nucleotidase / UDP-sugar diphosphatase: nadN.
* CMP <=> CDP. ATP + CMP <=> ADP + CDP (R00512, EC 2.7.4.25). Catalysed by CMP/dCMP kinase: cmk (PBN92_11500).
* Cytidine <=> Cytosine. Cytidine + Orthophosphate <=> Cytosine + alpha-D-Ribose 1-phosphate (R02296, EC 2.4.2.2). Catalysed by purine/pyrimidine-nucleoside phosphorylase: PBN92_13380.
* dUMP => dUDP. ATP + dUMP <=> ADP + dUDP (R02098, EC 2.7.4.9). Catalysed by dTMP kinase: tmk.
* dUMP => Deoxyuridine. dUMP + H2O <=> Deoxyuridine + Orthophosphate (R02102, EC 3.1.3.5, 3.1.3.89). Catalysed by 5'/3'-nucleotidase: surE; 5'-deoxynucleotidase: yfbR; 5'-nucleotidase / UDP-sugar diphosphatase: nadN.
* dCMP => Deoxycytidine. dCMP + H2O <=> Deoxycytidine + Orthophosphate (R01664, EC 3.1.3.5, 3.1.3.89). Catalysed by 5'/3'-nucleotidase: surE; 5'-deoxynucleotidase: yfbR; 5'-nucleotidase / UDP-sugar diphosphatase: nadN.
* dCMP <=> dCDP. ATP + dCMP <=> ADP + dCDP (R01665, EC 2.7.4.25). Catalysed by CMP/dCMP kinase: cmk.
* dCTP => dUTP. dCTP + H2O <=> dUTP + Ammonia (R02325, EC 3.5.4.13). Catalysed by dCTP deaminase: dcd (PBN92_11930).
* dTMP => Thymidine. dTMP + H2O <=> Thymidine + Orthophosphate (R01569, EC 3.1.3.5, 3.1.3.89). Catalysed by 5'/3'-nucleotidase: surE; 5'-deoxynucleotidase: yfbR; 5'-nucleotidase / UDP-sugar diphosphatase: nadN.
* dTMP => Thymine. dTMP + H2O <=> Thymine + 2-Deoxy-D-ribose 1-phosphate (R12956, EC 3.2.2.10). Catalysed by pyrimidine/purine-5'-nucleotide nucleosidase: ppnN.
* Thymidine <=> Thymine. Thymidine + Orthophosphate <=> Thymine + 2-Deoxy-D-ribose 1-phosphate (R01570, EC 2.4.2.2). Catalysed by purine/pyrimidine-nucleoside phosphorylase: PBN92_13380.
* dTTP => dTMP. dTTP + H2O <=> dTMP + Diphosphate (R11323, EC 3.6.1.9, 3.6.1.-). Catalysed by nucleoside triphosphate diphosphatase: mazG (PBN92_04975); nucleoside triphosphate pyrophosphatase: PBN92_13635.
* Adenosine <=> Adenine. Adenosine + Orthophosphate <=> Adenine + alpha-D-Ribose 1-phosphate (R01561, EC 2.4.2.1). Catalysed by purine-nucleoside/S-methyl-5'-thioadenosine phosphorylase / adenosine deaminase: pgeF; purine/pyrimidine-nucleoside phosphorylase: PBN92_13380.
* Xanthine => Xanthosine 5'-phosphate. Xanthosine 5'-phosphate + Diphosphate <=> Xanthine + 5-Phospho-alpha-D-ribose 1-diphosphate (R02142, EC 2.4.2.8). Catalysed by hypoxanthine phosphoribosyltransferase: PBN92_18185.
* Xanthosine 5'-phosphate => Xanthosine. Xanthosine 5'-phosphate + H2O <=> Xanthosine + Orthophosphate (R02719, EC 3.1.3.5). Catalysed by 5'/3'-nucleotidase: surE; 5'-nucleotidase / UDP-sugar diphosphatase: nadN.
* Xanthosine <=> Xanthine. Xanthosine + Orthophosphate <=> Xanthine + alpha-D-Ribose 1-phosphate (R02297, EC 2.4.2.1). Catalysed by purine/pyrimidine-nucleoside phosphorylase: PBN92_13380.
* ATP => AMP. ATP + H2O <=> AMP + Diphosphate (R00087, EC 3.6.1.9). Catalysed by nucleoside triphosphate diphosphatase: mazG.
* GTP => GMP. GTP + H2O <=> GMP + Diphosphate (R00426, EC 3.6.1.9). Catalysed by nucleoside triphosphate diphosphatase: mazG.
* UTP => UMP. UTP + H2O <=> UMP + Diphosphate (R00662, EC 3.6.1.9, 3.6.1.-). Catalysed by nucleoside triphosphate diphosphatase: mazG; nucleoside triphosphate pyrophosphatase: PBN92_13635.
* CTP => CMP. CTP + H2O <=> CMP + Diphosphate (R00515, EC 3.6.1.9, 3.6.1.-). Catalysed by nucleoside triphosphate diphosphatase: mazG; nucleoside triphosphate pyrophosphatase: PBN92_13635.
* XTP => Xanthosine 5'-phosphate. XTP + H2O <=> Xanthosine 5'-phosphate + Diphosphate (R02720, EC 3.6.1.66). Catalysed by XTP/dITP diphosphohydrolase: rdgB (PBN92_02555).
* dIDP <=> dITP. ATP + dIDP <=> ADP + dITP (R03530, EC 2.7.4.6). Catalysed by nucleoside-diphosphate kinase: ndk.
* dITP => 2'-Deoxyinosine 5'-phosphate. dITP + H2O <=> 2'-Deoxyinosine 5'-phosphate + Diphosphate (R03531, EC 3.6.1.66). Catalysed by XTP/dITP diphosphohydrolase: rdgB.
* 2'-Deoxyinosine 5'-phosphate => Deoxyinosine. 2'-Deoxyinosine 5'-phosphate + H2O <=> Deoxyinosine + Orthophosphate (R12958, EC 3.1.3.5, 3.1.3.89). Catalysed by 5'/3'-nucleotidase: surE; 5'-deoxynucleotidase: yfbR; 5'-nucleotidase / UDP-sugar diphosphatase: nadN.
* IDP <=> ITP. ATP + IDP <=> ADP + ITP (R00722, EC 2.7.4.6). Catalysed by nucleoside-diphosphate kinase: ndk.
* dAMP <=> dADP. ATP + dAMP <=> ADP + dADP (R01547, EC 2.7.4.3). Catalysed by adenylate kinase: adk.
* dAMP => Deoxyadenosine. dAMP + H2O <=> Deoxyadenosine + Orthophosphate (R02088, EC 3.1.3.5, 3.1.3.89). Catalysed by 5'/3'-nucleotidase: surE; 5'-deoxynucleotidase: yfbR; 5'-nucleotidase / UDP-sugar diphosphatase: nadN.

Modules complete in this genome:
* Adenine ribonucleotide biosynthesis, IMP => ADP,ATP (M00049)
* Guanine ribonucleotide biosynthesis, IMP => GDP,GTP (M00050)
* Pyrimidine ribonucleotide biosynthesis, UMP => UDP/UTP,CDP/CTP (M00052)
* Deoxyribonucleotide biosynthesis, ADP/GDP/CDP/UDP => dATP/dGTP/dCTP/dUTP (M00053)
* Pyrimidine deoxyribonucleotide biosynthesis, UDP => dTTP (M00938)
